De Novo Triacylglycerol Biosynthesis TG(22:0/22:0/i-19:0) (SMP0102579, PW103619)

Organism: Mus musculus
Category: Metabolic
Propagated by homology from PW037198

Description
A triglyceride (TG, triacylglycerol, TAG, or triacylglyceride) is an ester derived from glycerol and three fatty acids. Triglycerides are the main constituents of body fat in humans and other animals, as well as vegetable fat. They are also present in the blood to enable the bidirectional transference of adipose fat and blood glucose from the liver, and are a major component of human skin oils (Wikipedia). De novo biosynthesis of triglycerides is also known as the phosphatidic acid pathway, and it is mainly associated with the liver and adipose tissue. All membrane-localized enzymes are coloured dark green in the image. First, dihydroxyacetone phosphate (or glycerone phosphate) from glycolysis is used by the cytosolic enzyme glycerol-3-phosphate dehydrogenase [NAD(+)] to synthesize sn-glycerol 3-phosphate. Second, the mitochondrial outer membrane enzyme glycerol-3-phosphate acyltransferase esterifies an acyl-group to the sn-1 position of sn-glycerol 3-phosphate to form 1-acyl-sn-glycerol 3-phosphate (lysophosphatidic acid or LPA). The next three steps are localized to the endoplasmic reticulum membrane. The enzyme 1-acyl-sn-glycerol-3-phosphate acyltransferase converts LPA into phosphatidic acid (1,2-diacyl-sn-glycerol 3-phosphate) by esterifying an acyl-group to the sn-2 position of the glycerol backbone. Next, magnesium-dependent phosphatidate phosphatase catalyzes the conversion of phosphatidic acid into diacylglycerol. Last, the enzyme diacylglycerol O-acyltransferase synthesizes triacylglycerol from diacylglycerol and a fatty acyl-CoA.

Proteins
Diacylglycerol O-acyltransferase 1 (Dgat1, Q9Z2A7); Glycerol-3-phosphate acyltransferase 1, mitochondrial (Gpam, Q61586); Phosphatidate phosphatase LPIN1 (Lpin1, Q91ZP3); 1-acyl-sn-glycerol-3-phosphate acyltransferase beta (Agpat2, Q8K3K7); Glycerol-3-phosphate dehydrogenase [NAD(+)], cytoplasmic (Gpd1, P13707)

Metabolites
Coenzyme A; DG(22:0/22:0/0:0); Dihydroxyacetone phosphate; Docosanoyl-CoA; Glycerol 3-phosphate; Hydrogen Ion; Isononadecanoyl-CoA; LPA(22:0/0:0); NAD; NADH; PA(22:0/22:0); Phosphate; TG(22:0/22:0/i-19:0); Water

Reactions and transport
1. NADH + Dihydroxyacetone phosphate + Hydrogen Ion => NAD + Glycerol 3-phosphate; catalyst: Glycerol-3-phosphate dehydrogenase [NAD(+)], cytoplasmic (Gpd1)
2. Docosanoyl-CoA + Glycerol 3-phosphate => Coenzyme A + LPA(22:0/0:0); catalyst: Glycerol-3-phosphate acyltransferase 1, mitochondrial (Gpam)
3. Transport: LPA(22:0/0:0) [Mitochondrial Outer Membrane] => LPA(22:0/0:0) [Endoplasmic Reticulum Membrane]
4. Docosanoyl-CoA + LPA(22:0/0:0) => Coenzyme A + PA(22:0/22:0); catalyst: 1-acyl-sn-glycerol-3-phosphate acyltransferase beta (Agpat2)
5. PA(22:0/22:0) + Water => DG(22:0/22:0/0:0) + Phosphate; catalyst: Phosphatidate phosphatase LPIN1 (Lpin1)
6. Isononadecanoyl-CoA + DG(22:0/22:0/0:0) => Coenzyme A + TG(22:0/22:0/i-19:0); catalyst: Diacylglycerol O-acyltransferase 1 (Dgat1)

Linked pathways
Glycolysis via Dihydroxyacetone phosphate

References
PMID 8944226